Efferocytosis - Helicobacter pylori Aklavik86
KEGG pathway hpyk04148
Organism: Helicobacter pylori Aklavik86 (Prokaryotes > Bacteria > Campylobacterota > Helicobacter)
Genes are placed on KEGG's reference pathway by orthology. The organism may not use every step.
Class: Cellular Processes > Transport and catabolism

Genes
* HPAKL86_00430: arginase [K01476; EC 3.5.3.1]
* HPAKL86_06405: ubiquinol-cytochrome c reductase, iron-sulfur subunit [K00411; EC 7.1.1.8]
